A KEGG organism pathway
Organism: Microcystis sp. BLCC-F210 (Prokaryotes > Bacteria > Cyanobacteriota > Microcystis)
Derived from the reference map by orthology, which does not show that the pathway is active here.
Only part of this genome's gene assignments is listed here.

[Interactions and regulation (reference wiring, genes placed by orthology)]
  Sulfate/Thiosulfate is linked to cysT (relation type not given).
  Orthophosphate is linked to the complex of pstA + pstC (relation type not given).
  HCO3- is linked to ntrB (relation type not given).
  Nitrate/Nitrite/Cyanate is linked to ntrB (relation type not given).
  Fe3+ is linked to ACE3JL_02900 [afuA] (relation type not given).
  Molybdate is linked to modA (relation type not given).
  Lipopolysaccharide is linked to the complex of lptB + ACE3JL_10055 [lptG] (relation type not given).
  Betaine/Choline/L-Proline is linked to ACE3JL_08630 [opuC] (relation type not given).
  Urea is linked to the complex of urtE + urtD + urtC + urtA (relation type not given).
  Cobalt ion is linked to cbiQ (relation type not given).
  Nickel is linked to cbiQ (relation type not given).
  Biotin is linked to ACE3JL_08510 [bioY] (relation type not given).
  Biotin is linked to ACE3JL_08510 [bioY] (relation type not given).

[Genes]
  cbiQ (ACE3JL_23900): cobalt/nickel transport system permease protein [K02008]
  ACE3JL_02900: Fe(3+) ABC transporter substrate-binding protein [K02012]
  modA (ACE3JL_08900): molybdate transport system substrate-binding protein [K02020]
  pstC (ACE3JL_21750): phosphate transport system permease protein [K02037]
  pstC (ACE3JL_21775): phosphate transport system permease protein [K02037]
  pstA (ACE3JL_21745): phosphate transport system permease protein [K02038]
  pstA (ACE3JL_21770): phosphate transport system permease protein [K02038]
  cysT (ACE3JL_04710): sulfate/thiosulfate transport system permease protein [K02046]
  ACE3JL_08510: biotin transporter BioY [K03523]
  ACE3JL_08630: glycine betaine ABC transporter substrate-binding protein [K05845]
  lptB (ACE3JL_10060): lipopolysaccharide export system ATP-binding protein [K06861; EC 7.5.2.5]
  ACE3JL_10055: LptF/LptG family permease [K11720]
  ntrB (ACE3JL_02300): bicarbonate transport system permease protein [K11951]
  urtA (ACE3JL_17630): urea transport system substrate-binding protein [K11959]
  urtC (ACE3JL_17640): urea transport system permease protein [K11961]
  urtD (ACE3JL_17645): urea transport system ATP-binding protein [K11962]
  urtE (ACE3JL_00455): urea transport system ATP-binding protein [K11963]
  ntrB (ACE3JL_14755): nitrate/nitrite transport system permease protein [K15577]

Name of this pathway: ABC transporters - Microcystis sp. BLCC-F210
KEGG pathway mibl02010
Class: Environmental Information Processing > Membrane transport
